A KEGG organism pathway
Organism: Mycobacterium avium subsp. avium (Prokaryotes > Bacteria > Actinomycetota > Mycobacterium)
Projected from a reference pathway through KEGG orthologs, so not all of it need apply to this organism.
Only part of this genome's gene assignments is listed here. (part 4 of 7)

Reaction sequence 57 (genes listed for only part of it)
(7) Uroporphyrinogen III <=> Coproporphyrinogen III. Reaction R03197.
(8) Coproporphyrinogen III <=> Protoporphyrinogen IX. Reaction R03220 or R06895.
(9) Protoporphyrinogen IX <=> Protoporphyrin. Protoporphyrinogen IX + 3 Oxygen <=> Protoporphyrin + 3 Hydrogen peroxide (R03222, EC 1.3.3.4). Catalysed by protoporphyrinogen/coproporphyrinogen III oxidase: hemY (MAA44156_01897).
(10) Protoporphyrin <=> Heme. Protoporphyrin + Fe2+ <=> Heme + 2 H+ (R00310, EC 4.98.1.1). Catalysed by protoporphyrin/coproporphyrin ferrochelatase: hemH (MAA44156_01164).

Reaction sequence 58 (genes listed for only part of it)
(1) Cob(II)yrinate a,c diamide <=> Adenosyl cobyrinate a,c diamide. 2 ATP + 2 Cob(II)yrinate a,c diamide + [Reduced NADPH---hemoprotein reductase] <=> 2 Triphosphate + 2 Adenosyl cobyrinate a,c diamide + [Oxidized NADPH---hemoprotein reductase] (R12184, EC 2.5.1.17). Catalysed by cob(I)alamin adenosyltransferase: btuR (MAA44156_02022).
(2) Adenosyl cobyrinate a,c diamide <=> Adenosyl cobyrinate hexaamide. Adenosyl cobyrinate a,c diamide + 4 L-Glutamine + 4 ATP + 4 H2O <=> Adenosyl cobyrinate hexaamide + 4 L-Glutamate + 4 Orthophosphate + 4 ADP (R05225, EC 6.3.5.10). Catalysed by adenosylcobyric acid synthase: cobQ (MAA44156_02037).
(3) Adenosyl cobyrinate hexaamide <=> Adenosyl cobinamide. Reaction R07302.
(4) Adenosyl cobinamide <=> Adenosyl cobinamide phosphate. Adenosyl cobinamide + ATP <=> Adenosyl cobinamide phosphate + ADP (R05221, EC 2.7.1.156). Catalysed by adenosylcobinamide kinase / adenosylcobinamide-phosphate guanylyltransferase: cobU (MAA44156_02170). Alternatively: Adenosyl cobinamide + GTP <=> Adenosyl cobinamide phosphate + GDP (R06558, EC 2.7.1.156). Catalysed by adenosylcobinamide kinase / adenosylcobinamide-phosphate guanylyltransferase: cobU.
(5) Adenosyl cobinamide phosphate <=> Adenosine-GDP-cobinamide. Adenosyl cobinamide phosphate + GTP <=> Adenosine-GDP-cobinamide + Diphosphate (R05222, EC 2.7.7.62). Catalysed by adenosylcobinamide kinase / adenosylcobinamide-phosphate guanylyltransferase: cobU.
(6) New starting compound: Dimethylbenzimidazole <=> N1-(5-Phospho-alpha-D-ribosyl)-5,6-dimethylbenzimidazole. Nicotinate D-ribonucleotide + Dimethylbenzimidazole <=> Nicotinate + N1-(5-Phospho-alpha-D-ribosyl)-5,6-dimethylbenzimidazole + H+ (R04148, EC 2.4.2.21). Catalysed by nicotinate-nucleotide--dimethylbenzimidazole phosphoribosyltransferase: cobT (MAA44156_02171).
(7) N1-(5-Phospho-alpha-D-ribosyl)-5,6-dimethylbenzimidazole <=> alpha-Ribazole. N1-(5-Phospho-alpha-D-ribosyl)-5,6-dimethylbenzimidazole + H2O <=> alpha-Ribazole + Orthophosphate (R04594, EC 3.1.3.73). Catalysed by ribonuclease H / adenosylcobalamin/alpha-ribazole phosphatase: pspA_3 (MAA44156_02204).
(8) Adenosine-GDP-cobinamide + alpha-Ribazole <=> Cobamide coenzyme. Reaction R05223.

Reaction sequence 59 (genes listed for only part of it)
(1) D-Glyceraldehyde 3-phosphate + Pyruvate <=> 1-Deoxy-D-xylulose 5-phosphate. Pyruvate + D-Glyceraldehyde 3-phosphate <=> 1-Deoxy-D-xylulose 5-phosphate + CO2 (R05636, EC 2.2.1.7). Catalysed by 1-deoxy-D-xylulose-5-phosphate synthase: dxs (MAA44156_01902).
(2) 1-Deoxy-D-xylulose 5-phosphate <=> 2-C-Methyl-D-erythritol 4-phosphate. Reaction R05688.
(3) 2-C-Methyl-D-erythritol 4-phosphate <=> 4-(Cytidine 5'-diphospho)-2-C-methyl-D-erythritol. 2-C-Methyl-D-erythritol 4-phosphate + CTP <=> 4-(Cytidine 5'-diphospho)-2-C-methyl-D-erythritol + Diphosphate (R05633, EC 2.7.7.60). Catalysed by 2-C-methyl-D-erythritol 4-phosphate cytidylyltransferase: ispD (MAA44156_00489).
(4) 4-(Cytidine 5'-diphospho)-2-C-methyl-D-erythritol <=> 2-Phospho-4-(cytidine 5'-diphospho)-2-C-methyl-D-erythritol. 4-(Cytidine 5'-diphospho)-2-C-methyl-D-erythritol + ATP <=> 2-Phospho-4-(cytidine 5'-diphospho)-2-C-methyl-D-erythritol + ADP (R05634, EC 2.7.1.148). Catalysed by 4-diphosphocytidyl-2-C-methyl-D-erythritol kinase: ispE (MAA44156_03115).
(5) 2-Phospho-4-(cytidine 5'-diphospho)-2-C-methyl-D-erythritol <=> 2-C-Methyl-D-erythritol 2,4-cyclodiphosphate. 2-Phospho-4-(cytidine 5'-diphospho)-2-C-methyl-D-erythritol <=> 2-C-Methyl-D-erythritol 2,4-cyclodiphosphate + CMP (R05637, EC 4.6.1.12). Catalysed by 2-C-methyl-D-erythritol 2,4-cyclodiphosphate synthase: ispF (MAA44156_00490).
(6) 2-C-Methyl-D-erythritol 2,4-cyclodiphosphate <=> 1-Hydroxy-2-methyl-2-butenyl 4-diphosphate. 2-C-Methyl-D-erythritol 2,4-cyclodiphosphate + 2 Reduced ferredoxin <=> 1-Hydroxy-2-methyl-2-butenyl 4-diphosphate + H2O + 2 Oxidized ferredoxin (R08689, EC 1.17.7.1). Catalysed by (E)-4-hydroxy-3-methylbut-2-enyl-diphosphate synthase: ispG (MAA44156_02042). Alternatively: 1-Hydroxy-2-methyl-2-butenyl 4-diphosphate + H2O + Oxidized flavodoxin <=> 2-C-Methyl-D-erythritol 2,4-cyclodiphosphate + Reduced flavodoxin (R10859, EC 1.17.7.3). Catalysed by (E)-4-hydroxy-3-methylbut-2-enyl-diphosphate synthase: ispG.
(7) 1-Hydroxy-2-methyl-2-butenyl 4-diphosphate <=> Isopentenyl diphosphate. 1-Hydroxy-2-methyl-2-butenyl 4-diphosphate + 2 Reduced ferredoxin + 2 H+ <=> Isopentenyl diphosphate + 2 Oxidized ferredoxin + H2O (R05884, EC 1.17.7.4). Catalysed by 4-hydroxy-3-methylbut-2-en-1-yl diphosphate reductase: ispH (MAA44156_03032).
(8) Isopentenyl diphosphate <=> Dimethylallyl diphosphate. Reaction R01123.

Reaction sequence 60 (genes listed for only part of it)
(1) L-Glutamyl-tRNA(Glu) <=> (S)-4-Amino-5-oxopentanoate. Reaction R04109 (hemA), as in step 1 of reaction sequence 13.
(2) (S)-4-Amino-5-oxopentanoate <=> 5-Aminolevulinate. Reaction R02272 (hemL), as in step 2 of reaction sequence 13.
(3) 5-Aminolevulinate <=> Porphobilinogen. Reaction R00036 (hemB), as in step 3 of reaction sequence 13.
(4) Porphobilinogen <=> Hydroxymethylbilane. Reaction R00084 (hemC), as in step 4 of reaction sequence 13.
(5) Hydroxymethylbilane <=> Uroporphyrinogen III. Reaction R03165 (nasF), as in step 5 of reaction sequence 13.
(6) Uroporphyrinogen III <=> Coproporphyrinogen III. Reaction R03197.
(7) Coproporphyrinogen III <=> Coproporphyrin III. Coproporphyrinogen III + 3 Oxygen <=> Coproporphyrin III + 3 Hydrogen peroxide (R04178, EC 1.3.3.15). Catalysed by protoporphyrinogen/coproporphyrinogen III oxidase: hemY.
(8) Coproporphyrin III <=> Fe-coproporphyrin III. Fe-coproporphyrin III + 2 H+ <=> Coproporphyrin III + Fe2+ (R11329, EC 4.99.1.9). Catalysed by protoporphyrin/coproporphyrin ferrochelatase: hemH.
(9) Fe-coproporphyrin III <=> Heme. Reaction R11522.

Reaction sequence 61 (genes listed for only part of it)
(1) Sulfur-carrier protein <=> Adenylyl-[sulfur-carrier protein]. Reaction R07459.
(2) Adenylyl-[sulfur-carrier protein] <=> Thiocarboxy-[sulfur-carrier protein]. [Enzyme]-S-sulfanylcysteine + Adenylyl-[sulfur-carrier protein] + Reduced acceptor <=> AMP + Thiocarboxy-[sulfur-carrier protein] + [Enzyme]-cysteine + Acceptor (R07461, EC 2.8.1.4). Catalysed by tRNA uracil 4-sulfurtransferase: thiI (MAA44156_01691).
(3) New starting compound: Glycine <=> Iminoglycine. Glycine + Oxygen <=> Iminoglycine + Hydrogen peroxide (R07463, EC 1.4.3.19). Catalysed by glycine oxidase: thiO (MAA44156_04189).
(4) 1-Deoxy-D-xylulose 5-phosphate + Iminoglycine + Thiocarboxy-[sulfur-carrier protein] <=> 2-[(2R,5Z)-2-Carboxy-4-methylthiazol-5(2H)-ylidene]ethyl phosphate. 1-Deoxy-D-xylulose 5-phosphate + Iminoglycine + Thiocarboxy-[sulfur-carrier protein] <=> 2-[(2R,5Z)-2-Carboxy-4-methylthiazol-5(2H)-ylidene]ethyl phosphate + Sulfur-carrier protein + 2 H2O (R10247, EC 2.8.1.10). Catalysed by thiazole synthase: thiG (MAA44156_04187).
(5) 2-[(2R,5Z)-2-Carboxy-4-methylthiazol-5(2H)-ylidene]ethyl phosphate <=> 2-(2-Carboxy-4-methylthiazol-5-yl)ethyl phosphate. Reaction R09977.
(6) New starting compound: Aminoimidazole ribotide <=> 4-Amino-2-methyl-5-(phosphooxymethyl)pyrimidine. Aminoimidazole ribotide + S-Adenosyl-L-methionine <=> 4-Amino-2-methyl-5-(phosphooxymethyl)pyrimidine + 5'-Deoxyadenosine + L-Methionine + Formate + CO (R03472, EC 4.1.99.17). Catalysed by phosphomethylpyrimidine synthase: thiC (MAA44156_04174).
(7) 4-Amino-2-methyl-5-(phosphooxymethyl)pyrimidine <=> 4-Amino-5-hydroxymethyl-2-methylpyrimidine diphosphate. ATP + 4-Amino-2-methyl-5-(phosphooxymethyl)pyrimidine <=> ADP + 4-Amino-5-hydroxymethyl-2-methylpyrimidine diphosphate (R04509, EC 2.7.4.7). Catalysed by hydroxymethylpyrimidine/phosphomethylpyrimidine kinase: thiD (MAA44156_04175).
(8) 4-Amino-5-hydroxymethyl-2-methylpyrimidine diphosphate + 2-(2-Carboxy-4-methylthiazol-5-yl)ethyl phosphate <=> Thiamin monophosphate. 4-Amino-5-hydroxymethyl-2-methylpyrimidine diphosphate + 2-(2-Carboxy-4-methylthiazol-5-yl)ethyl phosphate <=> Thiamin monophosphate + Diphosphate + CO2 (R10712, EC 2.5.1.3). Catalysed by thiamine-phosphate pyrophosphorylase: thiE (MAA44156_04190).
(9) Thiamin monophosphate <=> Thiamin diphosphate. ATP + Thiamin monophosphate <=> ADP + Thiamin diphosphate (R00617, EC 2.7.4.16). Catalysed by thiamine-monophosphate kinase: thiL (MAA44156_00872).

Reaction sequence 62 (genes listed for only part of it)
(1) Phosphoenolpyruvate + D-Erythrose 4-phosphate <=> 2-Dehydro-3-deoxy-D-arabino-heptonate 7-phosphate. Phosphoenolpyruvate + D-Erythrose 4-phosphate + H2O <=> 2-Dehydro-3-deoxy-D-arabino-heptonate 7-phosphate + Orthophosphate (R01826, EC 2.5.1.54). Catalysed by 3-deoxy-7-phosphoheptulonate synthase: aroG_1 (MAA44156_02140), aroG_2 (MAA44156_02395).
(2) 2-Dehydro-3-deoxy-D-arabino-heptonate 7-phosphate <=> 3-Dehydroquinate. 2-Dehydro-3-deoxy-D-arabino-heptonate 7-phosphate <=> 3-Dehydroquinate + Orthophosphate (R03083, EC 4.2.3.4). Catalysed by 3-dehydroquinate synthase: aroB (MAA44156_01048).
(3) 3-Dehydroquinate <=> 3-Dehydroshikimate. 3-Dehydroquinate <=> 3-Dehydroshikimate + H2O (R03084, EC 4.2.1.10). Catalysed by 3-dehydroquinate dehydratase II: aroQ (MAA44156_01049).
(4) 3-Dehydroshikimate <=> Shikimate. Reaction R02413.
(5) Shikimate <=> Shikimate 3-phosphate. ATP + Shikimate <=> ADP + Shikimate 3-phosphate (R02412, EC 2.7.1.71). Catalysed by shikimate kinase: aroK (MAA44156_01047).
(6) Shikimate 3-phosphate <=> 5-O-(1-Carboxyvinyl)-3-phosphoshikimate. Phosphoenolpyruvate + Shikimate 3-phosphate <=> Orthophosphate + 5-O-(1-Carboxyvinyl)-3-phosphoshikimate (R03460, EC 2.5.1.19). Catalysed by 3-phosphoshikimate 1-carboxyvinyltransferase: aroA (MAA44156_03628).
(7) 5-O-(1-Carboxyvinyl)-3-phosphoshikimate <=> Chorismate. 5-O-(1-Carboxyvinyl)-3-phosphoshikimate <=> Chorismate + Orthophosphate (R01714, EC 4.2.3.5). Catalysed by chorismate synthase: aroC (MAA44156_01046).

Reaction sequence 63 (genes listed for only part of it)
(1) GTP <=> 2,5-Diamino-6-(5-phospho-D-ribosylamino)pyrimidin-4(3H)-one. GTP + 4 H2O <=> Formate + 2,5-Diamino-6-(5-phospho-D-ribosylamino)pyrimidin-4(3H)-one + 2 Orthophosphate (R00425, EC 3.5.4.25). Catalysed by 3,4-dihydroxy 2-butanone 4-phosphate synthase / GTP cyclohydrolase II: ribBA (MAA44156_01095).
(2) 2,5-Diamino-6-(5-phospho-D-ribosylamino)pyrimidin-4(3H)-one <=> 5-Amino-6-(5'-phosphoribosylamino)uracil. 2,5-Diamino-6-(5-phospho-D-ribosylamino)pyrimidin-4(3H)-one + H2O <=> 5-Amino-6-(5'-phosphoribosylamino)uracil + Ammonia (R03459, EC 3.5.4.26). Catalysed by diaminohydroxyphosphoribosylaminopyrimidine deaminase / 5-amino-6-(5-phosphoribosylamino)uracil reductase: ribD_1 (MAA44156_01091).
(3) 5-Amino-6-(5'-phosphoribosylamino)uracil <=> 5-Amino-6-(5'-phospho-D-ribitylamino)uracil. 5-Amino-6-(5'-phospho-D-ribitylamino)uracil + NADP+ <=> 5-Amino-6-(5'-phosphoribosylamino)uracil + NADPH + H+ (R03458, EC 1.1.1.193). Catalysed by diaminohydroxyphosphoribosylaminopyrimidine deaminase / 5-amino-6-(5-phosphoribosylamino)uracil reductase: ribD_1.
(4) 5-Amino-6-(5'-phospho-D-ribitylamino)uracil <=> 5-Amino-6-(1-D-ribitylamino)uracil. Reaction R07280.
(5) New starting compound: D-Ribulose 5-phosphate <=> L-3,4-Dihydroxybutan-2-one 4-phosphate. D-Ribulose 5-phosphate <=> L-3,4-Dihydroxybutan-2-one 4-phosphate + Formate (R07281, EC 4.1.99.12). Catalysed by 3,4-dihydroxy 2-butanone 4-phosphate synthase / GTP cyclohydrolase II: ribBA.
(6) 5-Amino-6-(1-D-ribitylamino)uracil + L-3,4-Dihydroxybutan-2-one 4-phosphate <=> 6,7-Dimethyl-8-(D-ribityl)lumazine. 5-Amino-6-(1-D-ribitylamino)uracil + L-3,4-Dihydroxybutan-2-one 4-phosphate <=> 6,7-Dimethyl-8-(D-ribityl)lumazine + 2 H2O + Orthophosphate (R04457, EC 2.5.1.78). Catalysed by 6,7-dimethyl-8-ribityllumazine synthase: ribH (MAA44156_01096).
(7) 6,7-Dimethyl-8-(D-ribityl)lumazine <=> Riboflavin. 2 6,7-Dimethyl-8-(D-ribityl)lumazine <=> Riboflavin + 5-Amino-6-(1-D-ribitylamino)uracil (R00066, EC 2.5.1.9). Catalysed by riboflavin synthase: ribE (MAA44156_01094).
(8) Riboflavin <=> FMN. Reaction R00549.
(9) FMN <=> FAD. Reaction R00161.

Reaction sequence 64 (genes listed for only part of it)
(1) Chorismate <=> Isochorismate. Reaction R01717.
(2) Isochorismate <=> 2-Succinyl-5-enolpyruvyl-6-hydroxy-3-cyclohexene-1-carboxylate. Isochorismate + 2-Oxoglutarate <=> 2-Succinyl-5-enolpyruvyl-6-hydroxy-3-cyclohexene-1-carboxylate + CO2 (R08165, EC 2.2.1.9). Catalysed by 2-succinyl-5-enolpyruvyl-6-hydroxy-3-cyclohexene-1-carboxylate synthase: menD (MAA44156_04030).
(3) 2-Succinyl-5-enolpyruvyl-6-hydroxy-3-cyclohexene-1-carboxylate <=> (1R,6R)-6-Hydroxy-2-succinylcyclohexa-2,4-diene-1-carboxylate. Reaction R08166.
(4) (1R,6R)-6-Hydroxy-2-succinylcyclohexa-2,4-diene-1-carboxylate <=> 2-Succinylbenzoate. 2-Succinylbenzoate + H2O <=> (1R,6R)-6-Hydroxy-2-succinylcyclohexa-2,4-diene-1-carboxylate (R04031, EC 4.2.1.113). Catalysed by o-succinylbenzoate synthase: ykfB (MAA44156_04032).
(5) 2-Succinylbenzoate <=> 2-Succinylbenzoyl-CoA. ATP + 2-Succinylbenzoate + CoA <=> AMP + Diphosphate + 2-Succinylbenzoyl-CoA (R04030, EC 6.2.1.26). Catalysed by o-succinylbenzoate---CoA ligase: menE (MAA44156_04044).
(6) 2-Succinylbenzoyl-CoA <=> 1,4-Dihydroxy-2-naphthoyl-CoA. 2-Succinylbenzoyl-CoA <=> 1,4-Dihydroxy-2-naphthoyl-CoA + H2O (R07263, EC 4.1.3.36). Catalysed by naphthoate synthase: menB (MAA44156_04038).
(7) 1,4-Dihydroxy-2-naphthoyl-CoA <=> 1,4-Dihydroxy-2-naphthoate. Reaction R07262.
(8) 1,4-Dihydroxy-2-naphthoate + all-trans-Polyprenyl diphosphate <=> Demethylmenaquinol. all-trans-Polyprenyl diphosphate + 1,4-Dihydroxy-2-naphthoate <=> Demethylmenaquinol + Diphosphate + CO2 (R10757, EC 2.5.1.74). Catalysed by 1,4-dihydroxy-2-naphthoate polyprenyltransferase: menA (MAA44156_04052).
(9) Demethylmenaquinol <=> Menaquinol. Demethylmenaquinol + S-Adenosyl-L-methionine <=> Menaquinol + S-Adenosyl-L-homocysteine (R09736, EC 2.1.1.163). Catalysed by demethylmenaquinone methyltransferase / 2-methoxy-6-polyprenyl-1,4-benzoquinol methylase: ubiE_6 (MAA44156_04026).

Reaction sequence 65 (genes listed for only part of it)
(1) D-Glucose 1-phosphate <=> ADP-glucose. Reaction R00948 (glgC_1), as in step 3 of reaction sequence 46.
(2) ADP-glucose <=> Amylose. Reaction R02421.
(3) Amylose <=> Starch. Reaction R02110 (glgB), as in step 5 of reaction sequence 46.
(4) Starch <=> Maltodextrin. Starch + n H2O <=> (n+1) Maltodextrin (R11261, EC 3.2.1.68). Catalysed by isoamylase: glgX_1 (MAA44156_01242), glgX_2 (MAA44156_03542).
(5) Maltodextrin <=> 1-alpha-D-[(1->4)-alpha-D-Glucosyl](n-1)-alpha-D-glucopyranoside (R01824, EC 5.4.99.15). Catalysed by (1->4)-alpha-D-glucan 1-alpha-D-glucosylmutase: treY (MAA44156_01241).
(6) 1-alpha-D-[(1->4)-alpha-D-Glucosyl](n-1)-alpha-D-glucopyranoside <=> alpha,alpha-Trehalose. 1-alpha-D-[(1->4)-alpha-D-Glucosyl](n-1)-alpha-D-glucopyranoside + H2O <=> alpha,alpha-Trehalose + Maltodextrin (R11256, EC 3.2.1.141). Catalysed by maltooligosyltrehalose trehalohydrolase: treZ (MAA44156_01240).

Reaction sequence 66 (genes listed for only part of it)
(1) Ammonia <=> L-Glutamine. ATP + L-Glutamate + Ammonia <=> ADP + Orthophosphate + L-Glutamine (R00253, EC 6.3.1.2). Catalysed by glutamine synthetase: glnA_1 (MAA44156_01583), glnA_2 (MAA44156_02035), glnA1 (MAA44156_02185), glnA2 (MAA44156_02189).
(2) L-Glutamine <=> Carbamoyl phosphate. 2 ATP + L-Glutamine + HCO3- + H2O <=> 2 ADP + Orthophosphate + L-Glutamate + Carbamoyl phosphate (R00575, EC 6.3.5.5). Catalysed by carbamoyl-phosphate synthase large subunit: carB (MAA44156_01074); carbamoyl-phosphate synthase small subunit: carA (MAA44156_01073).
(3) Carbamoyl phosphate <=> L-Citrulline. Reaction R01398 (argF), as in step 1 of reaction sequence 45.
(4) L-Citrulline <=> N-(L-Arginino)succinate. Reaction R01954 (argG), as in step 2 of reaction sequence 45.
(5) N-(L-Arginino)succinate <=> L-Arginine. Reaction R01086 (argH), as in step 3 of reaction sequence 45.
(6) L-Arginine <=> CO2 + Ammonia. Reaction R13308.

Reaction sequence 67 (genes listed for only part of it)
(1) Sedoheptulose 7-phosphate <=> D-glycero-beta-D-manno-Heptose 7-phosphate (R05645, EC 5.3.1.28). Catalysed by D-sedoheptulose 7-phosphate isomerase: gmhA (MAA44156_03156), gmhA1 (MAA44156_03530).
(2) D-glycero-beta-D-manno-Heptose 7-phosphate <=> D-glycero-beta-D-manno-Heptose 1,7-bisphosphate. ATP + D-glycero-beta-D-manno-Heptose 7-phosphate <=> ADP + D-glycero-beta-D-manno-Heptose 1,7-bisphosphate (R05646, EC 2.7.1.167). Catalysed by D-beta-D-heptose 7-phosphate kinase / D-beta-D-heptose 1-phosphate adenosyltransferase: hldE (MAA44156_03531).
(3) D-glycero-beta-D-manno-Heptose 1,7-bisphosphate <=> D-glycero-beta-D-manno-Heptose 1-phosphate. D-glycero-beta-D-manno-Heptose 1,7-bisphosphate + H2O <=> D-glycero-beta-D-manno-Heptose 1-phosphate + Orthophosphate (R05647, EC 3.1.3.82). Catalysed by D-glycero-D-manno-heptose 1,7-bisphosphate phosphatase: MAA44156_03155.
(4) D-glycero-beta-D-manno-Heptose 1-phosphate <=> ADP-D-glycero-beta-D-manno-heptose. ATP + D-glycero-beta-D-manno-Heptose 1-phosphate <=> Diphosphate + ADP-D-glycero-beta-D-manno-heptose (R05644, EC 2.7.7.70). Catalysed by D-beta-D-heptose 7-phosphate kinase / D-beta-D-heptose 1-phosphate adenosyltransferase: hldE.
(5) ADP-D-glycero-beta-D-manno-heptose <=> ADP-L-glycero-beta-D-manno-heptose. Reaction R05176.

Reaction sequence 68 (genes listed for only part of it)
(1) L-Methionine <=> S-Adenosyl-L-methionine. Orthophosphate + Diphosphate + S-Adenosyl-L-methionine <=> ATP + L-Methionine + H2O (R00177, EC 2.5.1.6). Catalysed by S-adenosylmethionine synthetase: metK (MAA44156_01081).
(2) S-Adenosyl-L-methionine <=> S-Adenosyl-L-homocysteine. Reaction R04858.
(3) S-Adenosyl-L-homocysteine <=> L-Homocysteine. S-Adenosyl-L-homocysteine + H2O <=> Adenosine + L-Homocysteine (R00192, EC 3.13.2.1). Catalysed by adenosylhomocysteinase: ahcY (MAA44156_03657).
(4) L-Serine + L-Homocysteine <=> L-Cystathionine. Reaction R01290 (cbs), as in step 1 of reaction sequence 49.

Reaction sequence 69 (genes listed for only part of it)
(1) Tetrahydrofolate <=> 5,10-Methylenetetrahydrofolate. 5,10-Methylenetetrahydrofolate + Glycine + H2O <=> Tetrahydrofolate + L-Serine (R00945, EC 2.1.2.1). Catalysed by glycine hydroxymethyltransferase: glyA1 (MAA44156_03048).
(2) 5,10-Methylenetetrahydrofolate <=> 5,10-Methenyltetrahydrofolate. 5,10-Methylenetetrahydrofolate + NADP+ <=> 5,10-Methenyltetrahydrofolate + NADPH (R01220, EC 1.5.1.5). Catalysed by methylenetetrahydrofolate dehydrogenase (NADP+) / methenyltetrahydrofolate cyclohydrolase: folD (MAA44156_03768).
(3) 5,10-Methenyltetrahydrofolate <=> 10-Formyltetrahydrofolate. 5,10-Methenyltetrahydrofolate + H2O <=> 10-Formyltetrahydrofolate + H+ (R01655, EC 3.5.4.9). Catalysed by methylenetetrahydrofolate dehydrogenase (NADP+) / methenyltetrahydrofolate cyclohydrolase: folD.
(4) 10-Formyltetrahydrofolate <=> Tetrahydrofolate. Reaction R00943.

Reaction sequence 70 (genes listed for only part of it)
(1) Pyruvate <=> (R)-2-Methylmalate. Reaction R07399.
(2) (R)-2-Methylmalate <=> 2-Methylmaleate. (R)-2-Methylmalate <=> 2-Methylmaleate + H2O (R03896, EC 4.2.1.35). Catalysed by 3-isopropylmalate/(R)-2-methylmalate dehydratase large subunit: leuC, dmdA; 3-isopropylmalate/(R)-2-methylmalate dehydratase small subunit: leuD, dmdB.
(3) 2-Methylmaleate <=> D-erythro-3-Methylmalate. 2-Methylmaleate + H2O <=> D-erythro-3-Methylmalate (R03898, EC 4.2.1.35). Catalysed by 3-isopropylmalate/(R)-2-methylmalate dehydratase large subunit: leuC, dmdA; 3-isopropylmalate/(R)-2-methylmalate dehydratase small subunit: leuD, dmdB.
(4) D-erythro-3-Methylmalate <=> 2-Oxobutanoate. 2-Oxobutanoate + CO2 + NADH + H+ <=> D-erythro-3-Methylmalate + NAD+ (R00994, EC 1.1.1.85). Catalysed by 3-isopropylmalate dehydrogenase: leuB.

Reaction sequence 71 (genes listed for only part of it)
(1) GTP <=> (8S)-3',8-Cyclo-7,8-dihydroguanosine 5'-triphosphate. GTP + S-Adenosyl-L-methionine + Reduced acceptor <=> (8S)-3',8-Cyclo-7,8-dihydroguanosine 5'-triphosphate + 5'-Deoxyadenosine + L-Methionine + Acceptor (R09394, EC 4.1.99.22). Catalysed by GTP 3',8-cyclase: moaA (MAA44156_03274).
(2) (8S)-3',8-Cyclo-7,8-dihydroguanosine 5'-triphosphate <=> Precursor Z. (8S)-3',8-Cyclo-7,8-dihydroguanosine 5'-triphosphate + H2O <=> Precursor Z + Diphosphate (R11372, EC 4.6.1.17). Catalysed by cyclic pyranopterin monophosphate synthase: moaC2 (MAA44156_03279).
(3) Precursor Z <=> Molybdopterin. Precursor Z + 2 Thiocarboxy-[sulfur-carrier protein] <=> Molybdopterin + 2 Sulfur-carrier protein (R09395, EC 2.8.1.12). Catalysed by molybdopterin synthase catalytic subunit: moaE1 (MAA44156_03277).
(4) Molybdopterin <=> Adenylated molybdopterin. Reaction R09726.
(5) Adenylated molybdopterin <=> Molybdoenzyme molybdenum cofactor. Reaction R09735.

Reaction sequence 72 (genes listed for only part of it)
(1) 5-(2-Hydroxyethyl)-4-methylthiazole <=> 4-Methyl-5-(2-phosphooxyethyl)thiazole. Reaction R04448.
(2) New starting compound: 4-Amino-5-hydroxymethyl-2-methylpyrimidine <=> 4-Amino-2-methyl-5-(phosphooxymethyl)pyrimidine. ATP + 4-Amino-5-hydroxymethyl-2-methylpyrimidine <=> ADP + 4-Amino-2-methyl-5-(phosphooxymethyl)pyrimidine (R03471, EC 2.7.1.49). Catalysed by hydroxymethylpyrimidine/phosphomethylpyrimidine kinase: thiD.
(3) 4-Amino-2-methyl-5-(phosphooxymethyl)pyrimidine <=> 4-Amino-5-hydroxymethyl-2-methylpyrimidine diphosphate. Reaction R04509 (thiD), as in step 7 of reaction sequence 61.
(4) 4-Amino-5-hydroxymethyl-2-methylpyrimidine diphosphate + 4-Methyl-5-(2-phosphooxyethyl)thiazole <=> Thiamin monophosphate. 4-Amino-5-hydroxymethyl-2-methylpyrimidine diphosphate + 4-Methyl-5-(2-phosphooxyethyl)thiazole <=> Diphosphate + Thiamin monophosphate (R03223, EC 2.5.1.3). Catalysed by thiamine-phosphate pyrophosphorylase: thiE.

Reaction sequence 73 (genes listed for only part of it)
(1) Sedoheptulose 7-phosphate <=> D-glycero-alpha-D-manno-Heptose 7-phosphate (R09769, EC 5.3.1.28). Catalysed by D-sedoheptulose 7-phosphate isomerase: gmhA, gmhA1.
(2) D-glycero-alpha-D-manno-Heptose 7-phosphate <=> D-glycero-alpha-D-manno-Heptose 1,7-bisphosphate. D-glycero-alpha-D-manno-Heptose 7-phosphate + ATP <=> D-glycero-alpha-D-manno-Heptose 1,7-bisphosphate + ADP (R09770, EC 2.7.1.168). Catalysed by D-glycero-alpha-D-manno-heptose-7-phosphate kinase: galK_1 (MAA44156_03157).
(3) D-glycero-alpha-D-manno-Heptose 1,7-bisphosphate <=> D-glycero-alpha-D-manno-Heptose 1-phosphate. D-glycero-alpha-D-manno-Heptose 1,7-bisphosphate + H2O <=> D-glycero-alpha-D-manno-Heptose 1-phosphate + Orthophosphate (R09771, EC 3.1.3.83). Catalysed by D-glycero-D-manno-heptose 1,7-bisphosphate phosphatase: MAA44156_03155.
(4) D-glycero-alpha-D-manno-Heptose 1-phosphate <=> GDP-D-glycero-alpha-D-manno-heptose. Reaction R09772.

Reaction sequence 74 (genes listed for only part of it)
(1) Chorismate <=> Prephenate (R01715, EC 5.4.99.5). Catalysed by chorismate mutase: MAA44156_01593.
(2) Prephenate <=> Phenylpyruvate. Prephenate <=> Phenylpyruvate + H2O + CO2 (R01373, EC 4.2.1.51). Catalysed by prephenate dehydratase: pheA (MAA44156_00282).
(3) Phenylpyruvate <=> L-Phenylalanine. Reaction R00694.

Reaction sequence 75 (genes listed for only part of it)
(1) L-Arginine <=> Agmatine. L-Arginine <=> Agmatine + CO2 (R00566, EC 4.1.1.19). Catalysed by arginine decarboxylase: speA (MAA44156_02371).
(2) Agmatine <=> Putrescine. Reaction R01157.
(3) New starting compound: S-Adenosyl-L-methionine <=> S-Adenosylmethioninamine. Reaction R00178.
(4) S-Adenosylmethioninamine + Putrescine <=> Spermidine. S-Adenosylmethioninamine + Putrescine <=> 5'-Methylthioadenosine + Spermidine (R01920, EC 2.5.1.16). Catalysed by spermidine synthase: speE (MAA44156_00979).

Reaction sequence 76 (genes listed for only part of it)
(1) Putrescine <=> N-Acetylputrescine. Reaction R01156.
(2) N-Acetylputrescine <=> N4-Acetylaminobutanal. N-Acetylputrescine + H2O + Oxygen <=> N4-Acetylaminobutanal + Ammonia + Hydrogen peroxide (R04025, EC 1.4.3.4). Catalysed by monoamine oxidase: puo (MAA44156_00632).
(3) N4-Acetylaminobutanal <=> 4-Acetamidobutanoate. N4-Acetylaminobutanal + NAD+ + H2O <=> 4-Acetamidobutanoate + NADH + H+ (R05050, EC 1.2.1.3). Catalysed by aldehyde dehydrogenase (NAD+): ald_1 (MAA44156_00616), aldA (MAA44156_02471), ald_3 (MAA44156_02925), ald_4 (MAA44156_03328), geoB_3 (MAA44156_04384), calB (MAA44156_04496).
(4) 4-Acetamidobutanoate <=> 4-Aminobutanoate. Reaction R01987.

Reaction sequence 77 (genes listed for only part of it)
(1) Propanoyl-CoA <=> (S)-Methylmalonyl-CoA. ATP + Propanoyl-CoA + HCO3- <=> ADP + Orthophosphate + (S)-Methylmalonyl-CoA (R01859, EC 6.4.1.3). Catalysed by acetyl-CoA/propionyl-CoA/long-chain acyl-CoA carboxylase, biotin carboxylase, biotin carboxyl carrier protein: accA1_3; acetyl-CoA/propionyl-CoA carboxylase carboxyl transferase subunit: accD5_2; propionyl-CoA/long-chain acyl-CoA carboxylase carboxyl transferase subunit: accD5_4.
(2) (S)-Methylmalonyl-CoA <=> (R)-Methylmalonyl-CoA. Reaction R02765.
(3) (R)-Methylmalonyl-CoA <=> Succinyl-CoA (R00833, EC 5.4.99.2). Catalysed by methylmalonyl-CoA mutase: mutA (MAA44156_01178), mutB (MAA44156_01179); methylmalonyl-CoA mutase, N-terminal domain: scpA_3 (MAA44156_03415); methylmalonyl-CoA mutase, C-terminal domain: scpA_2 (MAA44156_03414).

Further reactions
* (25R)-3alpha,7alpha,12alpha-Trihydroxy-5beta-cholestan-26-oyl-CoA <=> (25S)-3alpha,7alpha,12alpha-Trihydroxy-5beta-cholestan-26-oyl-CoA (R08734, EC 5.1.99.4). Catalysed by alpha-methylacyl-CoA racemase: bbsF_6 (MAA44156_02982), frc_5 (MAA44156_03296).
* (25R)-3alpha,7alpha-Dihydroxy-5beta-cholestanoyl-CoA <=> (25S)-3alpha,7alpha-Dihydroxy-5beta-cholestanoyl-CoA (R08739, EC 5.1.99.4). Catalysed by alpha-methylacyl-CoA racemase: bbsF_6, frc_5.
* 3-Hydroxypropionyl-CoA <=> Propenoyl-CoA. 3-Hydroxypropionyl-CoA <=> Propenoyl-CoA + H2O (R03045, EC 4.2.1.17). Catalysed by enoyl-CoA hydratase: echA8_3, MAA44156_02627, echA8_13; 3-hydroxyacyl-CoA dehydrogenase / enoyl-CoA hydratase / 3-hydroxybutyryl-CoA epimerase: fadJ_1, fadJ_2.
* 3-Oxo-OPC8-CoA <=> OPC6-CoA. OPC6-CoA + Acetyl-CoA <=> CoA + 3-Oxo-OPC8-CoA (R07891, EC 2.3.1.16). Catalysed by acetyl-CoA acyltransferase: pcaF_1, fadA_1, pcaF_2, fadA_4, paaJ, fadA_7.
* 3-Oxo-OPC6-CoA <=> OPC4-CoA. OPC4-CoA + Acetyl-CoA <=> CoA + 3-Oxo-OPC6-CoA (R07895, EC 2.3.1.16). Catalysed by acetyl-CoA acyltransferase: pcaF_1, fadA_1, pcaF_2, fadA_4, paaJ, fadA_7.
* 3-Oxo-OPC4-CoA <=> (+)-7-Isojasmonic acid CoA. (+)-7-Isojasmonic acid CoA + Acetyl-CoA <=> CoA + 3-Oxo-OPC4-CoA (R07899, EC 2.3.1.16). Catalysed by acetyl-CoA acyltransferase: pcaF_1, fadA_1, pcaF_2, fadA_4, paaJ, fadA_7.
* 2-Oxoglutarate <=> L-Glutamate. L-Glutamate + NADP+ + H2O <=> 2-Oxoglutarate + Ammonia + NADPH + H+ (R00248, EC 1.4.1.13). Catalysed by glutamate synthase (NADPH) large chain: gltB_2 (MAA44156_00303); glutamate synthase (NADPH) small chain: gltB_1 (MAA44156_00302).
* D-Erythrose 4-phosphate + Glycerone phosphate <=> Sedoheptulose 1,7-bisphosphate. Sedoheptulose 1,7-bisphosphate <=> Glycerone phosphate + D-Erythrose 4-phosphate (R01829, EC 4.1.2.13). Catalysed by fructose-bisphosphate aldolase, class I: fda.
* 5'-Methylthioadenosine <=> S-Methyl-5-thio-D-ribose 1-phosphate. 5'-Methylthioadenosine + Orthophosphate <=> Adenine + S-Methyl-5-thio-D-ribose 1-phosphate (R01402, EC 2.4.2.28). Catalysed by 5'-methylthioadenosine phosphorylase: mtnP (MAA44156_04051); purine-nucleoside/S-methyl-5'-thioadenosine phosphorylase / adenosine deaminase: yfiH (MAA44156_02116).
* Cobalt-sirohydrochlorin <=> Cobalt-factor III. Cobalt-sirohydrochlorin + S-Adenosyl-L-methionine <=> Cobalt-factor III + S-Adenosyl-L-homocysteine (R05808, EC 2.1.1.151). Catalysed by precorrin-2 C20-methyltransferase / precorrin-3B C17-methyltransferase: cobI.
* Cobalt-precorrin 4 <=> Cobalt-precorrin 5A. Cobalt-precorrin 4 + S-Adenosyl-L-methionine <=> Cobalt-precorrin 5A + S-Adenosyl-L-homocysteine (R05810, EC 2.1.1.271). Catalysed by precorrin-4/cobalt-precorrin-4 C11-methyltransferase: cobM.
* Cobalt-precorrin 6 <=> Cobalt-dihydro-precorrin 6. Cobalt-precorrin 6 + NADH + H+ <=> Cobalt-dihydro-precorrin 6 + NAD+ (R05812, EC 1.3.1.106). Catalysed by precorrin-6A/cobalt-precorrin-6A reductase: cobK.
* Cobalt-dihydro-precorrin 6 <=> Cobalt-precorrin 7. Cobalt-dihydro-precorrin 6 + S-Adenosyl-L-methionine <=> Cobalt-precorrin 7 + S-Adenosyl-L-homocysteine + CO2 (R07774, EC 2.1.1.196). Catalysed by precorrin-6B C5,15-methyltransferase / cobalt-precorrin-6B C5,C15-methyltransferase: cobL.
* Cobalt-precorrin 7 <=> Cobalt-precorrin 8. Cobalt-precorrin 7 + S-Adenosyl-L-methionine <=> Cobalt-precorrin 8 + S-Adenosyl-L-homocysteine (R07775, EC 2.1.1.289). Catalysed by precorrin-6B C5,15-methyltransferase / cobalt-precorrin-6B C5,C15-methyltransferase: cobL.
* Cobalt-precorrin 8 <=> Cobyrinate (R05814, EC 5.4.99.60). Catalysed by precorrin-8X/cobalt-precorrin-8 methylmutase: cobH.
* Cobyrinate <=> Cob(II)yrinate a,c diamide. Cobyrinate + 2 L-Glutamine + 2 ATP + 2 H2O <=> Cob(II)yrinate a,c diamide + 2 L-Glutamate + 2 ADP + 2 Orthophosphate (R05815, EC 6.3.5.11). Catalysed by cobyrinic acid a,c-diamide synthase: cobB_2.
* trans-Anhydromevalonate 5-phosphate <=> Isopentenyl phosphate. trans-Anhydromevalonate 5-phosphate <=> Isopentenyl phosphate + CO2 (R12895, EC 4.1.1.126). Catalysed by flavin prenyltransferase: pad1 (MAA44156_01620).
* Dolichyl phosphate D-mannose + [Protein]-L-serine <=> (Man)1 (Ser/Thr)1. Dolichyl phosphate D-mannose + [Protein]-L-serine <=> Dolichyl phosphate + G13027 (R07620, EC 2.4.1.109). Catalysed by dolichyl-phosphate-mannose-protein mannosyltransferase: pmt (MAA44156_03149).
* 5-Aminopentanoate <=> 5-Oxopentanoate. 5-Aminopentanoate + 2-Oxoglutarate <=> 5-Oxopentanoate + L-Glutamate (R02274, EC 2.6.1.48). Catalysed by 4-aminobutyrate aminotransferase / (S)-3-amino-2-methylpropionate transaminase / 5-aminovalerate transaminase: puuE.
* 5-Oxopentanoate <=> Glutarate. 5-Oxopentanoate + NAD+ + H2O <=> Glutarate + NADH + H+ (R02401, EC 1.2.1.20). Catalysed by succinate-semialdehyde dehydrogenase / glutarate-semialdehyde dehydrogenase: gabD1.
* Glutaryl-CoA <=> Crotonoyl-CoA. Glutaryl-CoA + Electron-transferring flavoprotein <=> Crotonoyl-CoA + Reduced electron-transferring flavoprotein + CO2 (R02488, EC 1.3.8.6). Catalysed by glutaryl-CoA dehydrogenase: mmgC_23 (MAA44156_04209).
* L-2-Aminoadipate 6-semialdehyde <=> L-2-Aminoadipate (R13037). Catalysed by L-aminoadipate-semialdehyde dehydrogenase: gabD (MAA44156_03711).

The pathway described above: Metabolic pathways - Mycobacterium avium subsp. avium
KEGG pathway mavm01100
